1267000.5 (emmamglass/PATHGENN): Riboflavin metabolism
Organism: Metamycoplasma hominis ATCC 27545
3 reactions and 6 genes.
The model file names no subsystems; reactions are grouped by the subsystem or pathway that their identifiers have in BiGG, VMH, KEGG or MetaCyc, so a group may be only a fragment of its pathway.
Gene identifiers with a prefix, such as sbr:SY1_23010, appear to be sequence matches in KEGG and can belong to other species.

1. ATP:riboflavin 5'-phosphotransferase, EC 2.7.1.26
   Riboflavin + ATP <=> FMN + ADP  (cytosol)
   Genes: sbr:SY1_23010 or mhom:MLBD4_01380

2. ATP:FMN adenylyltransferase, EC 2.7.7.2
   ATP + FMN => FAD + PPi  (cytosol)
   Genes: sbr:SY1_23010 or mhom:MLBD4_01380

3. 5-amino-6-(5-phosphoribitylamino)uracil phosphatase, EC 3.1.3.-, 3.1.3.104
   5-Amino-6--5-phosphoribitylaminouracil + H2O => 4--1-D-Ribitylamino-5-aminouracil + Phosphate  (cytosol)
   Genes: baci:B1NLA3E_04620 or mans:FRW55_03700 or mpho:DA803_01870 or scou:SCORR_v1c02880